One subsystem of ArabidopsisCoreModel (emilpaulitz/PCM), a genome-scale metabolic model of an organism or community that the file does not name: 10 reactions and 11 genes.

1. L-histidinol-phosphate phosphohydrolase, EC 3.1.3.15
   H2O + L-Histidinol phosphate -> 2 H+ + Orthophosphate + L-histidinol  (chloroplast)
   Genes: At4g39120

2. L-histidinol:NAD+ oxidoreductase, EC 1.1.1.23
   NAD+ + L-histidinol <-> H+ + NADH + L-histidinal  (chloroplast)
   Genes: At5g63890

3. L-histidinal:NAD+ oxidoreductase, EC 1.1.1.23
   H2O + NAD+ + L-histidinal -> H+ + L-Histidine + NADH  (chloroplast)
   Genes: At5g63890

4. 5-Amino-2-oxopentanoate:2-oxoglutarate aminotransferase, EC 2.6.1.9
   H+ + 2-Oxoglutarate + L-Histidinol phosphate <-> L-Glutamate + 3-(Imidazol-4-yl)-2-oxopropyl phosphate  (chloroplast)
   Genes: At1g71920 or At5g10330

5. Phosphoribosyl-ATP pyrophosphohydrolase, EC 3.6.1.31
   H2O + 1-(5-Phospho-D-ribosyl)-ATP -> 3 H+ + Diphosphate, Pyrophosphate + Phosphoribosyl-AMP  (chloroplast)
   Genes: At1g31860

6. 1-(5-phospho-D-ribosyl)-ATP:diphosphate phospho-alpha-D-ribosyl-transferase, EC 2.4.2.17
   Diphosphate, Pyrophosphate + 1-(5-Phospho-D-ribosyl)-ATP <-> 6 H+ + ATP + 5-Phosphoribosyl 1-pyrophosphate  (chloroplast)
   Genes: At1g09795 or At1g58080

7. 1-(5-phospho-D-ribosyl)-AMP 1,6-hydrolase, EC 3.5.4.19
   H2O + Phosphoribosyl-AMP -> 5-(5-Phospho-D-ribosylaminoformimino)-1-(5-phosphoribosyl)-imidazole-4-carboxamide  (chloroplast)
   Genes: At1g31860

8. N-(5'-phospho-D-ribosylformimino)-5-amino-1- (5''-phospho-D-ribosyl)-4-imidazolecarboxamide ketol-isomerase;, EC 5.3.1.16
   5-(5-Phospho-D-ribosylaminoformimino)-1-(5-phosphoribosyl)-imidazole-4-carboxamide -> N-(5'-Phospho-D-1'-ribulosylformimino)-5-amino-1-(5''-phospho-D-ribosyl)-4-imidazolecarboxamide  (chloroplast)
   Genes: At2g36230

9. 5-[(5-phospho-1-deoxy-D-ribulos-1-ylamino)methylideneamino]-1-(5-phospho-beta-D-ribosyl)imidazole-4-carboxamide D-erythro-1-(imidazol-4-yl)glycerol 3-phosphate-lyase (L-glutamine-hydrolysing; 5-amino-1-(5-phospho-beta-D-ribosyl)imidazole-4-carboxamide-forming), EC 4.3.2.10
   L-Glutamine + N-(5'-Phospho-D-1'-ribulosylformimino)-5-amino-1-(5''-phospho-D-ribosyl)-4-imidazolecarboxamide -> 3 H+ + L-Glutamate + D-erythro-1-(Imidazol-4-yl)glycerol 3-phosphate + 5-amino-1-(5-phospho-D-ribosyl)imidazole-4-carboxamide  (chloroplast)
   Genes: At4g26900

10. D-erythro-1-(Imidazol-4-yl)glycerol 3-phosphate hydro-lyase, EC 4.2.1.19
   D-erythro-1-(Imidazol-4-yl)glycerol 3-phosphate -> H2O + 3-(Imidazol-4-yl)-2-oxopropyl phosphate  (chloroplast)
   Genes: At3g22425 or At4g14910

Subsystem: Histidine metabolism,MetaCyc:L-histidine biosynthesis